Genome-scale model of Yarrowia lipolytica W29 (Wheeldon-Lab/iyali26_gem): Thioredoxin
Organism: Yarrowia lipolytica
3 reactions and 5 genes.

reaction | equation | compartment | EC | gene rule | PMID
hydrogen peroxide reductase (thioredoxin) | hydrogen peroxide + TRX1 => 2 H2O + TRX1-disulphide | cytoplasm | 1.11.1.24 | YALI1_B19932g and YALI1_F02309g | -
hydrogen peroxide reductase (thioredoxin) | hydrogen peroxide + TRX1 => 2 H2O + TRX1-disulphide | mitochondria | 1.11.1.16, 1.11.1.15 | (YALI1_F11583g and YALI1_F02309g) or YALI1_E27791g | -
hydrogen peroxide reductase (thioredoxin) | hydrogen peroxide + TRX1 => 2 H2O + TRX1-disulphide | peroxisome | 1.11.1.16, 1.11.1.15 | COBRAProtein432 and YALI1_F02309g | -